Cardiolipin Biosynthesis CL(i-12:0/i-14:0/i-20:0/i-15:0) (SMP0051970, PW052878)

Organism: Homo sapiens
Category: Disease

Summary
Cardiolipin (CL) is an important component of the inner mitochondrial membrane where it constitutes about 20% of the total lipid composition. It is essential for the optimal function of numerous enzymes that are involved in mitochondrial energy metabolism. (Wikipedia) Cardiolipin biosynthesis occurs mainly in the mitochondria, but there also exists an alternative synthesis route for CDP-diacylglycerol that takes place in the endoplasmic reticulum. This second route may supplement this pathway. All membrane-localized enzymes are coloured dark green in the image. First, dihydroxyacetone phosphate (or glycerone phosphate) from glycolysis is used by the cytosolic enzyme glycerol-3-phosphate dehydrogenase [NAD(+)] to synthesize sn-glycerol 3-phosphate. Second, the mitochondrial outer membrane enzyme glycerol-3-phosphate acyltransferase esterifies an acyl-group to the sn-1 position of sn-glycerol 3-phosphate to form 1-acyl-sn-glycerol 3-phosphate (lysophosphatidic acid or LPA). Third, the enzyme 1-acyl-sn-glycerol-3-phosphate acyltransferase converts LPA into phosphatidic acid (PA or 1,2-diacyl-sn-glycerol 3-phosphate) by esterifying an acyl-group to the sn-2 position of the glycerol backbone. PA is then transferred to the inner mitochondrial membrane to continue cardiolipin synthesis. Fourth, magnesium-dependent phosphatidate cytidylyltransferase catalyzes the conversion of PA into CDP-diacylglycerol. Fifth, CDP-diacylglycerol--glycerol-3-phosphate 3-phosphatidyltransferase synthesizes phosphatidylglycerophosphate (PGP). Sixth, phosphatidylglycerophosphatase and protein-tyrosine phosphatase dephosphorylates PGP to form phosphatidylglycerol (PG). Last, cardiolipin synthase catalyzes the synthesis of cardiolipin by transferring a phosphatidyl group from a second CDP-diacylglycerol to PG. It requires a divalent metal cation cofactor. Newly synthesized cardiolipins undergo remodeling, a process carried out by the enzyme tafazzin. A mutated tafazzin gene disrupts this post-synthetic remodeling and causes Barth syndrome (BTHS), an X-linked human disease (PMID: 16973164). BTHS patients seem to lack acyl specificity and consequently, many potential cardiolipin species can exist (PMID: 16226238).

Reactions and transport
1. NADH + Dihydroxyacetone phosphate + Hydrogen Ion => NAD + Glycerol 3-phosphate; catalysed by Glycerol-3-phosphate dehydrogenase [NAD(+)], cytoplasmic (GPD1)
2. Isododecanoyl-CoA + Glycerol 3-phosphate => Coenzyme A + LPA(i-12:0/0:0); catalysed by Glycerol-3-phosphate acyltransferase 1, mitochondrial (GPAM)
3. LPA(i-12:0/0:0) + Isotetradecanoyl-CoA => Coenzyme A + PA(i-12:0/i-14:0); catalysed by 1-acyl-sn-glycerol-3-phosphate acyltransferase epsilon (AGPAT5)
4. PA(i-12:0/i-14:0) + Cytidine triphosphate => Pyrophosphate + CDP-DG(i-12:0/i-14:0); catalysed by Phosphatidate cytidylyltransferase 2 (CDS2); EC 2.7.7.41
5. Glycerol 3-phosphate + CDP-DG(i-12:0/i-14:0) => Cytidine monophosphate + PGP(i-12:0/i-14:0); catalysed by CDP-diacylglycerol--glycerol-3-phosphate 3-phosphatidyltransferase, mitochondrial (PGS1); EC 2.7.8.5
6. PGP(i-12:0/i-14:0) + Water => PG(i-12:0/i-14:0) + Phosphate; catalysed by Phosphatidylglycerophosphatase and protein-tyrosine phosphatase 1 (PTPMT1)
7. CDP-DG(i-20:0/i-15:0) + PG(i-12:0/i-14:0) => Cytidine monophosphate + CL(i-12:0/i-14:0/i-20:0/i-15:0); catalysed by Cardiolipin synthase (CRLS1)

Linked pathways
Glycolysis via Dihydroxyacetone phosphate

Proteins
Phosphatidate cytidylyltransferase 2 (CDS2, O95674); Cardiolipin synthase (CRLS1, Q9UJA2); CDP-diacylglycerol--glycerol-3-phosphate 3-phosphatidyltransferase, mitochondrial (PGS1, Q32NB8); Glycerol-3-phosphate acyltransferase 1, mitochondrial (GPAM, Q9HCL2); Glycerol-3-phosphate dehydrogenase [NAD(+)], cytoplasmic (GPD1, P21695); Phosphatidylglycerophosphatase and protein-tyrosine phosphatase 1 (PTPMT1, Q8WUK0); 1-acyl-sn-glycerol-3-phosphate acyltransferase epsilon (AGPAT5, Q9NUQ2)

Metabolites
CDP-DG(i-12:0/i-14:0); CDP-DG(i-20:0/i-15:0); CL(i-12:0/i-14:0/i-20:0/i-15:0); Coenzyme A; Cytidine monophosphate; Cytidine triphosphate; Dihydroxyacetone phosphate; Glycerol 3-phosphate; Hydrogen Ion; Isododecanoyl-CoA; Isotetradecanoyl-CoA; LPA(i-12:0/0:0); NAD; NADH; PA(i-12:0/i-14:0); PG(i-12:0/i-14:0); PGP(i-12:0/i-14:0); Phosphate; Pyrophosphate; Water

References
PMID 16678169, PMID 21173190, PMID 22409430, PMID 18238778, PMID 16460752, PMID 24549054, PMID 7772607, PMID 14702039, PMID 17974005